AGORA2 Shigella sonnei str Moseley: genome-scale metabolic model of Shigella sonnei str Moseley (version 2.01)
AGORA2 reconstructs the metabolism of human-associated microbes: drafts from KBase/ModelSEED refined with the DEMETER pipeline (Heinken et al. 2023, PMID 36658342).

The model has 3014 reactions, 2513 metabolites and 865 genes. Metabolites by compartment: cytosol 1459, extracellular space 527, periplasm 527.

Subsystems (reactions, genes):
- Transport, periplasmatic: 1073, 0
- Exchange/demand reaction: 544, 98
- Drug metabolism: 183, 2
- Glycerophospholipid metabolism: 177, 26
- Fatty acid synthesis: 127, 8
- Nucleotide interconversion: 77, 47
- Cell wall biosynthesis: 35, 22
- Reactions with no subsystem: 34, 10
- Glycolysis/gluconeogenesis: 33, 40
- Arginine and proline metabolism: 31, 24
- Lipopolysaccharide biosynthesis: 30, 21
- Valine, leucine, and isoleucine metabolism: 28, 28
- Pentose phosphate pathway: 28, 24
- Citric acid cycle: 25, 34
- Ubiquinone and other terpenoid-quinone biosynthesis: 24, 16
- Folate metabolism: 24, 19
- Pyrimidine synthesis: 23, 17
- Phenylalanine metabolism: 22, 26
- Pyruvate metabolism: 21, 28
- Glycine, serine, alanine, and threonine metabolism: 21, 24
- Methionine and cysteine metabolism: 20, 20
- Starch and sucrose metabolism: 20, 16
- Peptide metabolism: 18, 6
- NAD metabolism: 18, 21
- Fructose and mannose metabolism: 18, 18
- Biotin metabolism: 17, 9
- Vitamin B12 metabolism: 16, 13
- Terpenoid backbone biosynthesis: 15, 9
- Tyrosine metabolism: 14, 14
- Vitamin B2 metabolism: 14, 15
- Vitamin B6 metabolism: 13, 12
- Pentose and glucuronate interconversions: 13, 13
- Aminosugar metabolism: 13, 13
- Purine synthesis: 13, 12
- Purine catabolism: 12, 15
- CoA synthesis: 12, 10
- Thiamine metabolism: 12, 14
- Histidine metabolism: 12, 9
- Glutamate metabolism: 11, 17
- Galactose metabolism: 11, 12
- Glyoxylate and dicarboxylate metabolism: 11, 18
- Lysine metabolism: 10, 12
- Alanine and aspartate metabolism: 10, 13
- Pyrimidine catabolism: 10, 8
- Tryptophan metabolism: 9, 13
- Heme synthesis: 9, 8
- Propanoate metabolism: 8, 12
- Butanoate metabolism: 8, 10
- Glutathione metabolism: 8, 11
- Fatty acid oxidation: 8, 7
- Sulfur metabolism: 8, 10
- Urea cycle: 7, 11
- Ascorbate and aldarate metabolism: 6, 4
- Nucleotide salvage pathway: 4, 4
- Others: 4, 4
- Cholesterol metabolism: 4, 3
- Plant polysaccharide degradation: 4, 1
- Unassigned: 4, 2
- Tetrahydrobiopterin metabolism: 3, 2
- Inositol phosphate metabolism: 3, 1
- ROS detoxification: 3, 6
- Aminobenzoate degradation: 2, 2
- Beta-alanine metabolism: 2, 2
- Biosynthesis of siderophore group nonribosomal peptides: 2, 2
- Nucleotide sugar metabolism: 2, 2
- tRNA Charging: 2, 2
- Nitrogen metabolism: 2, 1
- Carbon fixation pathways in prokaryotes: 1, 2
- Transport, extracellular: 1, 0
- Heparan sulfate degradation: 1, 1
- Miscellaneous: 1, 1
- Squalene and cholesterol synthesis: 1, 1
- Oxidative phosphorylation: 1, 1
- Lipoate metabolism: 1, 2
- Selenoamino acid metabolism: 1, 1
- Naphthalene degradation: 1, 3